Path2Models BMID000000141513: Valine, leucine and isoleucine biosynthesis
Organism: Thermomonospora curvata (strain ATCC 19995 / DSM 43183 / JCM 3096 / NCIMB 10081)
24 reactions and 29 genes.
The model assigns no subsystems; reactions are grouped by the KEGG pathway of their KEGG reaction, so a group may be only a fragment of its pathway. Arrows are two-way because the pipeline did not curate directions.

reaction | equation | compartment | EC | gene rule | PMID
MNXR15483_i: R03898 | H2O + citraconate(2-) <=> D-erythro-3-methylmalate(2-) | intracellular | 4.2.1.35 | Tcur_3462 or Tcur_3463 | -
MNXR14719_i: (2R,3S)-3-methylmalate:NAD+ oxidoreductase | NADH(2-) + CO(2) + 2-oxobutanoate <=> D-erythro-3-methylmalate(2-) + NAD(+) | intracellular | 1.1.1.85, 1.1.1.n5 | Tcur_3544 | -
MNXR14818_i: L-Valine:NAD+ oxidoreductase(deaminating) | H(+) + NADH(2-) + NH4(+) + 3-methyl-2-oxobutanoate <=> L-valine zwitterion + H2O + NAD(+) | intracellular | 1.4.1.23, 1.4.1.9 | Tcur_0296 or Tcur_1565 or Tcur_2046 or Tcur_3543 | -
MNXR3132_i: 3-Isopropylmalate:NAD+ oxidoreductase | H(+) + NADH(2-) + (2S)-2-isopropyl-3-oxosuccinate(2-) <=> NAD(+) + (2R,3S)-3-isopropylmalate(2-) | intracellular | 1.1.1.85 | Tcur_3544 or MetaCyc_GHHD_3605_MONOMER | -
MNXR3133_i: 3-Isopropylmalate hydro-lyase | (2R,3S)-3-isopropylmalate(2-) <=> 2-isopropylmaleate(2-) + H2O | intracellular | 4.2.1.33 | Tcur_3462 or Tcur_3463 or MetaCyc_GHHD_3521_MONOMER or MetaCyc_GHHD_3522_MONOMER | -
MNXR3134_i: 2-Isopropylmalate hydro-lyase | (2S)-2-isopropylmalate(2-) <=> 2-isopropylmaleate(2-) + H2O | intracellular | 4.2.1.33 | Tcur_3462 or Tcur_3463 or MetaCyc_GHHD_3521_MONOMER or MetaCyc_GHHD_3522_MONOMER | -
MNXR5732_i: L-leucine:NAD+ oxidoreductase (deaminating) | H(+) + NADH(2-) + NH4(+) + 4-methyl-2-oxopentanoate <=> L-leucine zwitterion + H2O + NAD(+) | intracellular | 1.4.1.9 | Tcur_2046 or Tcur_3543 | -
MNXR31792_i: L-Leucine:2-oxoglutarate aminotransferase | 4-methyl-2-oxopentanoate + L-glutamate <=> L-leucine zwitterion + 2-oxoglutarate | intracellular | 2.6.1.42, 2.6.1.6, 2.6.1.67 | Tcur_2046 or Tcur_3543 or MetaCyc_GHHD_3604_MONOMER | -
MNXR32586_i: L-Valine:2-oxoglutarate aminotransferase | 3-methyl-2-oxobutanoate + L-glutamate <=> L-valine zwitterion + 2-oxoglutarate | intracellular | 2.6.1.42, 2.6.1.6 | Tcur_2046 or Tcur_3543 or Tcur_0296 or Tcur_1565 or MetaCyc_GHHD_3604_MONOMER | -
MNXR31743_i: L-Isoleucine:2-oxoglutarate aminotransferase | 2-oxoglutarate + L-isoleucine zwitterion <=> (S)-3-methyl-2-oxovalerate + L-glutamate | intracellular | 2.6.1.42, 2.6.1.67 | Tcur_2046 or Tcur_3543 or MetaCyc_GHHD_3604_MONOMER | -
MNXR1536_i: (R)-2,3-Dihydroxy-3-methylpentanoate hydro-lyase | H2O + (S)-3-methyl-2-oxovalerate <=> (2R,3R)-2,3-dihydroxy-3-methylpentanoate | intracellular | 4.2.1.9 | Tcur_1344 or MetaCyc_GHHD_1367_MONOMER | -
MNXR15892_i: (R)-2,3-Dihydroxy-3-methylpentanoate:NADP+ oxidoreductase (isomerizing) | H(+) + (R)-3-hydroxy-3-methyl-2-oxopentanoate + NADPH <=> (2R,3R)-2,3-dihydroxy-3-methylpentanoate + NADP(+) | intracellular | 1.1.1.86 | Tcur_3552 | -
MNXR15675_i: (R)-2,3-Dihydroxy-3-methylbutanoate:NADP+ oxidoreductase (isomerizing) | H(+) + 3-hydroxy-3-methyl-2-oxobutanoate + NADPH <=> NADP(+) + 2,3-dihydroxy-3-methylbutanoate | intracellular | 1.1.1.86 | Tcur_3552 | -
MNXR1535_i: 2,3-Dihydroxy-3-methylbutanoate hydro-lyase | 2,3-dihydroxy-3-methylbutanoate <=> H2O + 3-methyl-2-oxobutanoate | intracellular | 4.2.1.9 | Tcur_1344 or MetaCyc_GHHD_1367_MONOMER | -
MNXR3135_i: acetyl-CoA:3-methyl-2-oxobutanoate C-acetyltransferase (thioester-hydrolysing, carboxymethyl-forming) | H2O + acetyl-CoA(4-) + 3-methyl-2-oxobutanoate <=> H(+) + CoA + (2S)-2-isopropylmalate(2-) | intracellular | 2.3.3.13, 4.1.3.12 | Tcur_3235 or Tcur_3542 or MetaCyc_GHHD_3291_MONOMER or MetaCyc_GHHD_3603_MONOMER | -
MNXR5342_i: L-Valine:pyruvate aminotransferase | 3-methyl-2-oxobutanoate + L-alanine zwitterion <=> L-valine zwitterion + pyruvate | intracellular | 2.6.1.66 | Tcur_1565 or Tcur_0296 or Tcur_2046 or Tcur_3543 | -
MNXR385_i: pyruvate:2-oxobutanoate acetaldehydetransferase (decarboxylating) | H(+) + 2-oxobutanoate + pyruvate <=> (S)-2-hydroxy-2-ethyl-3-oxobutanoate + CO(2) | intracellular | 2.2.1.6, 4.1.3.18 | Tcur_0107 or Tcur_0450 or Tcur_3553 or Tcur_3554 or MetaCyc_GHHD_3614_MONOMER | -
MNXR15893_i: (S)-2-Aceto-2-hydroxybutanoate:NADP+ oxidoreductase (isomerizing) | (S)-2-hydroxy-2-ethyl-3-oxobutanoate <=> (R)-3-hydroxy-3-methyl-2-oxopentanoate | intracellular | 1.1.1.86, 5.4.99.3 | Tcur_3552 | -
MNXR392_i: pyruvate:pyruvate acetaldehydetransferase (decarboxylating) | H(+) + 2 pyruvate <=> CO(2) + 2-acetyllactate | intracellular | 2.2.1.6, 4.1.3.18 | Tcur_0107 or Tcur_0450 or Tcur_3553 or Tcur_3554 or MetaCyc_GHHD_3614_MONOMER | -
MNXR6714_i: 2-Acetolactate methylmutase | 3-hydroxy-3-methyl-2-oxobutanoate <=> 2-acetyllactate | intracellular | 1.1.1.86, 5.4.99.3 | Tcur_3552 | -
MNXR3962_i: R01652 | H(+) + (2S)-2-isopropyl-3-oxosuccinate(2-) <=> CO(2) + 4-methyl-2-oxopentanoate | intracellular | 1.1.1.85 | Tcur_3544 | -
MNXR14982_i: L-Isoleucine:NAD+ oxidoreductase(deaminating) | H2O + L-isoleucine zwitterion + NAD(+) <=> H(+) + NADH(2-) + NH4(+) + (S)-3-methyl-2-oxovalerate | intracellular | 1.4.1.9 | Tcur_2046 or Tcur_3543 | -
MNXR5058_i: L-threonine ammonia-lyase (2-oxobutanoate-forming) | NH4(+) + 2-oxobutanoate <=> L-threonine zwitterion | intracellular | 4.3.1.19 | Tcur_1057 or Tcur_1622 or Tcur_2444 or Tcur_4423 or MetaCyc_GHHD_1077_MONOMER or MetaCyc_GHHD_1653_MONOMER | -
MNXR7636_i: (R)-2-Methylmalate hydro-lyase | H2O + citraconate(2-) <=> D-citramalate(2-) | intracellular | 4.2.1.35 | Tcur_3462 or Tcur_3463 | -